One subsystem of KBase model GCF_000025905.1, a genome-scale metabolic model of Coraliomargarita akajimensis DSM 45221: 12 reactions and 10 genes.
The model file names no subsystems; reactions are grouped by the subsystem or pathway that their identifiers have in BiGG, VMH, KEGG or MetaCyc, so a group may be only a fragment of its pathway.

reaction | equation | compartment | EC | gene rule | PMID
acetyl-CoA:L-serine O-acetyltransferase | Acetyl-CoA + L-Serine → CoA + O-Acetyl-L-serine | cytosol | 2.3.1.30 | CAKA_RS05435 | -
O3-acetyl-L-serine:hydrogen-sulfide 2-amino-2-carboxyethyltransferase | H2S + O-Acetyl-L-serine → Acetate + L-Cysteine | cytosol | 2.5.1.47, 2.5.1.65 | CAKA_RS09395 | -
O-Acetyl-L-homoserine succinate-lyase (adding cysteine) | L-Cysteine + O-Acetyl-L-homoserine ⇌ Acetate + H+ + Cystathionine | cytosol | 2.5.1.48 | CAKA_RS08950 | -
O4-succinyl-L-homoserine:hydrogen sulfide S-(3-amino-3-carboxypropyl)transferase | H2S + O-Succinyl-L-homoserine → Succinate + Homocysteine | cytosol | 2.5.1.-, 2.5.1.48 | CAKA_RS12865 | -
5-Methyltetrahydrofolate:L-homocysteine S-methyltransferase | Homocysteine + 5-Methyltetrahydrofolate ⇌ L-Methionine + Tetrahydrofolate | cytosol | 2.1.1.13 | CAKA_RS10635 | -
ATP:L-methionine S-adenosyltransferase | H2O + ATP + L-Methionine → Phosphate + PPi + S-Adenosyl-L-methionine + H+ | cytosol | 2.5.1.6 | CAKA_RS03840 | -
L-methionine:oxidized-thioredoxin S-oxidoreductase | H2O + L-Methionine + trdox ⇌ L-Methionine S-oxide + trdrd | cytosol | 1.8.4.13, 1.8.4.14 | CAKA_RS05035 and CAKA_RS12720 | -
O-acetyl-L-homoserine acetate-lyase (L-homocysteine forming) | H2S2O3 + O-Acetyl-L-homoserine + trdrd → Acetate + H+ + Sulfite + Homocysteine + trdox | cytosol | - | CAKA_RS12865 | -
S-Adenosyl-L-homocysteine hydrolase | H2O + S-Adenosyl-homocysteine ⇌ Homocysteine + Adenosine | cytosol | 3.3.1.1 | CAKA_RS03830 | -
O-Succinyl-L-homoserine succinate-lyase (deaminating; 2-oxobutanoate-forming) | H2O + O-Succinyl-L-homoserine → NH3 + Succinate + H+ + 2-Oxobutyrate | cytosol | 2.5.1.48, 4.3.1.- | CAKA_RS08950 | -
Acetyl-CoA:L-homoserine O-acetyltransferase | Acetyl-CoA + L-Homoserine → CoA + O-Acetyl-L-homoserine | cytosol | 2.3.1.31 | CAKA_RS08510 | -
O-acetyl-L-homoserine:hydrogen sulfide S-(3-amino-3-carboxypropyl)transferase | H2S + O-Acetyl-L-homoserine → Acetate + Homocysteine | cytosol | 2.5.1.49, 4.2.99.10 | CAKA_RS12865 | -

Subsystem: Cysteine and methionine metabolism